Pathway: Purine metabolism - Pseudomonas monteilii SB3101
KEGG pathway pmot00230
Organism: Pseudomonas monteilii SB3101 (Prokaryotes > Bacteria > other Gammaproteobacteria > Pseudomonas)
The steps and any description are KEGG's general ones. This genome's genes are matched to them by orthology.
Class: Metabolism > Nucleotide metabolism

De novo purine biosynthesis, PRPP + glutamine => IMP (module M00048, complete in this genome)
1) 5-Phospho-alpha-D-ribose 1-diphosphate + L-Glutamine => 5-Phosphoribosylamine. 5-Phosphoribosylamine + Diphosphate + L-Glutamate <=> L-Glutamine + 5-Phospho-alpha-D-ribose 1-diphosphate + H2O (R01072, EC 2.4.2.14). Catalysed by amidophosphoribosyltransferase: X970_05915.
2) 5-Phosphoribosylamine => 5'-Phosphoribosylglycinamide. ATP + 5-Phosphoribosylamine + Glycine <=> ADP + Orthophosphate + 5'-Phosphoribosylglycinamide (R04144, EC 6.3.4.13). Catalysed by phosphoribosylamine---glycine ligase: X970_22645.
3) 5'-Phosphoribosylglycinamide => 5'-Phosphoribosyl-N-formylglycinamide. 10-Formyltetrahydrofolate + 5'-Phosphoribosylglycinamide <=> Tetrahydrofolate + 5'-Phosphoribosyl-N-formylglycinamide (R04325, EC 2.1.2.2). Catalysed by phosphoribosylglycinamide formyltransferase 1: purN (X970_04410). Alternatively: Formate + ATP + 5'-Phosphoribosylglycinamide <=> ADP + Orthophosphate + 5'-Phosphoribosyl-N-formylglycinamide (R06974, EC 6.3.1.21). Catalysed by phosphoribosylglycinamide formyltransferase 2: purT (X970_03675).
4) 5'-Phosphoribosyl-N-formylglycinamide => 2-(Formamido)-N1-(5'-phosphoribosyl)acetamidine. ATP + 5'-Phosphoribosyl-N-formylglycinamide + L-Glutamine + H2O <=> ADP + Orthophosphate + 2-(Formamido)-N1-(5'-phosphoribosyl)acetamidine + L-Glutamate (R04463, EC 6.3.5.3). Catalysed by phosphoribosylformylglycinamidine synthase: X970_03535.
5) 2-(Formamido)-N1-(5'-phosphoribosyl)acetamidine => Aminoimidazole ribotide. ATP + 2-(Formamido)-N1-(5'-phosphoribosyl)acetamidine <=> ADP + Orthophosphate + Aminoimidazole ribotide (R04208, EC 6.3.3.1). Catalysed by phosphoribosylformylglycinamidine cyclo-ligase: X970_04415.
6) Aminoimidazole ribotide => 5-Carboxyamino-1-(5-phospho-D-ribosyl)imidazole. ATP + Aminoimidazole ribotide + HCO3- <=> ADP + Orthophosphate + 5-Carboxyamino-1-(5-phospho-D-ribosyl)imidazole (R07404, EC 6.3.4.18). Catalysed by 5-(carboxyamino)imidazole ribonucleotide synthase: X970_25260.
7) 5-Carboxyamino-1-(5-phospho-D-ribosyl)imidazole <=> 1-(5-Phospho-D-ribosyl)-5-amino-4-imidazolecarboxylate (R07405, EC 5.4.99.18). Catalysed by 5-(carboxyamino)imidazole ribonucleotide mutase: X970_25265.
8) 1-(5-Phospho-D-ribosyl)-5-amino-4-imidazolecarboxylate <=> 1-(5'-Phosphoribosyl)-5-amino-4-(N-succinocarboxamide)-imidazole. ATP + 1-(5-Phospho-D-ribosyl)-5-amino-4-imidazolecarboxylate + L-Aspartate <=> ADP + Orthophosphate + 1-(5'-Phosphoribosyl)-5-amino-4-(N-succinocarboxamide)-imidazole (R04591, EC 6.3.2.6). Catalysed by phosphoribosylaminoimidazole-succinocarboxamide synthase: X970_19065.
9) 1-(5'-Phosphoribosyl)-5-amino-4-(N-succinocarboxamide)-imidazole <=> 1-(5'-Phosphoribosyl)-5-amino-4-imidazolecarboxamide. 1-(5'-Phosphoribosyl)-5-amino-4-(N-succinocarboxamide)-imidazole <=> Fumarate + 1-(5'-Phosphoribosyl)-5-amino-4-imidazolecarboxamide (R04559, EC 4.3.2.2). Catalysed by adenylosuccinate lyase: X970_15970.
10) 1-(5'-Phosphoribosyl)-5-amino-4-imidazolecarboxamide => 1-(5'-Phosphoribosyl)-5-formamido-4-imidazolecarboxamide. 10-Formyltetrahydrofolate + 1-(5'-Phosphoribosyl)-5-amino-4-imidazolecarboxamide <=> Tetrahydrofolate + 1-(5'-Phosphoribosyl)-5-formamido-4-imidazolecarboxamide (R04560, EC 2.1.2.3). Catalysed by phosphoribosylaminoimidazolecarboxamide formyltransferase / IMP cyclohydrolase: purH (X970_22640).
11) 1-(5'-Phosphoribosyl)-5-formamido-4-imidazolecarboxamide <=> IMP. IMP + H2O <=> 1-(5'-Phosphoribosyl)-5-formamido-4-imidazolecarboxamide (R01127, EC 3.5.4.10). Catalysed by phosphoribosylaminoimidazolecarboxamide formyltransferase / IMP cyclohydrolase: purH.

Adenine ribonucleotide degradation, AMP => Urate (module M00958, complete in this genome)
1) AMP => IMP. Reaction R00181. No gene is listed for this step.
2) IMP => Inosine. IMP + H2O <=> Inosine + Orthophosphate (R01126, EC 3.1.3.5, 3.1.3.-). Catalysed by 5'-nucleotidase: X970_08290; 5'/3'-nucleotidase: X970_04220; GMP/IMP 5'-nucleotidase: X970_27095.
3) From the substrate of step 1: AMP => Adenosine. AMP + H2O <=> Adenosine + Orthophosphate (R00183, EC 3.1.3.5). Catalysed by 5'-nucleotidase: X970_08290; 5'/3'-nucleotidase: X970_04220.
4) Adenosine => Inosine. Adenosine + H2O <=> Inosine + Ammonia (R01560, EC 3.5.4.4). Catalysed by purine-nucleoside/S-methyl-5'-thioadenosine phosphorylase / adenosine deaminase: X970_01520.
5) Inosine <=> Hypoxanthine. Inosine + Orthophosphate <=> Hypoxanthine + alpha-D-Ribose 1-phosphate (R01863, EC 2.4.2.1). Catalysed by purine-nucleoside/S-methyl-5'-thioadenosine phosphorylase / adenosine deaminase: X970_01520; purine/pyrimidine-nucleoside phosphorylase: X970_17090.
6) Hypoxanthine => Xanthine. Hypoxanthine + NAD+ + H2O <=> Xanthine + NADH + H+ (R01768, EC 1.17.1.4). Catalysed by xanthine dehydrogenase YagR molybdenum-binding subunit: X970_10100; xanthine dehydrogenase YagS FAD-binding subunit: X970_10105; xanthine dehydrogenase small subunit: X970_17295; xanthine dehydrogenase large subunit: X970_17300; xanthine dehydrogenase YagT iron-sulfur-binding subunit: X970_10110.
7) Xanthine => Urate. Xanthine + NAD+ + H2O <=> Urate + NADH + H+ (R02103, EC 1.17.1.4). Catalysed by xanthine dehydrogenase YagR molybdenum-binding subunit: X970_10100; xanthine dehydrogenase YagS FAD-binding subunit: X970_10105; xanthine dehydrogenase small subunit: X970_17295; xanthine dehydrogenase large subunit: X970_17300; xanthine dehydrogenase YagT iron-sulfur-binding subunit: X970_10110.

Guanine ribonucleotide biosynthesis, IMP => GDP,GTP (module M00050, complete in this genome)
1) IMP => Xanthosine 5'-phosphate. IMP + NAD+ + H2O <=> Xanthosine 5'-phosphate + NADH + H+ (R01130, EC 1.1.1.205). Catalysed by IMP dehydrogenase: X970_03495.
2) Xanthosine 5'-phosphate => GMP. ATP + Xanthosine 5'-phosphate + Ammonia <=> AMP + Diphosphate + GMP (R01230, EC 6.3.5.2). Catalysed by GMP synthase (glutamine-hydrolysing): guaA (X970_03500), X970_09900. Alternatively: ATP + Xanthosine 5'-phosphate + L-Glutamine + H2O <=> AMP + Diphosphate + GMP + L-Glutamate (R01231, EC 6.3.5.2). Catalysed by GMP synthase (glutamine-hydrolysing): guaA, X970_09900.
3) GMP <=> GDP. ATP + GMP <=> ADP + GDP (R00332, EC 2.7.4.8). Catalysed by guanylate kinase: X970_25060.
4) GDP <=> GTP. ATP + GDP <=> ADP + GTP (R00330, EC 2.7.4.6). Catalysed by nucleoside-diphosphate kinase: X970_02795.

Adenine ribonucleotide biosynthesis, IMP => ADP,ATP (module M00049, complete in this genome)
1) IMP => N6-(1,2-Dicarboxyethyl)-AMP. GTP + IMP + L-Aspartate <=> GDP + Orthophosphate + N6-(1,2-Dicarboxyethyl)-AMP (R01135, EC 6.3.4.4). Catalysed by adenylosuccinate synthase: X970_23005.
2) N6-(1,2-Dicarboxyethyl)-AMP => AMP. N6-(1,2-Dicarboxyethyl)-AMP <=> Fumarate + AMP (R01083, EC 4.3.2.2). Catalysed by adenylosuccinate lyase: X970_15970.
3) AMP <=> ADP. ATP + AMP <=> 2 ADP (R00127, EC 2.7.4.3). Catalysed by adenylate kinase: X970_03925.
4) ADP <=> ATP. ATP + NDP <=> ADP + Nucleoside triphosphate (R00331, EC 2.7.4.6). Catalysed by nucleoside-diphosphate kinase: X970_02795.

Deoxyribonucleotide biosynthesis, ADP/GDP/CDP/UDP => dATP/dGTP/dCTP/dUTP (module M00053, complete in this genome)
1) ADP => dADP. dADP + Thioredoxin disulfide + H2O <=> Thioredoxin + ADP (R02017, EC 1.17.4.1). Catalysed by ribonucleoside-diphosphate reductase alpha chain: X970_19385; ribonucleoside-diphosphate reductase beta chain: X970_19390.
2) dADP <=> dATP. ATP + dADP <=> ADP + dATP (R01137, EC 2.7.4.6). Catalysed by nucleoside-diphosphate kinase: X970_02795.
3) New starting compound: GDP => dGDP. dGDP + Thioredoxin disulfide + H2O <=> GDP + Thioredoxin (R02019, EC 1.17.4.1). Catalysed by ribonucleoside-diphosphate reductase alpha chain: X970_19385; ribonucleoside-diphosphate reductase beta chain: X970_19390.
4) dGDP <=> dGTP. ATP + dGDP <=> ADP + dGTP (R01857, EC 2.7.4.6). Catalysed by nucleoside-diphosphate kinase: X970_02795.
5) New starting compound: CDP => dCDP. dCDP + Thioredoxin disulfide + H2O <=> Thioredoxin + CDP (R02024, EC 1.17.4.1). Catalysed by ribonucleoside-diphosphate reductase alpha chain: X970_19385; ribonucleoside-diphosphate reductase beta chain: X970_19390.
6) dCDP => dCTP. ATP + dCDP <=> ADP + dCTP (R02326, EC 2.7.4.6). Catalysed by nucleoside-diphosphate kinase: X970_02795.
7) New starting compound: UDP => dUDP. dUDP + Thioredoxin disulfide + H2O <=> Thioredoxin + UDP (R02018, EC 1.17.4.1). Catalysed by ribonucleoside-diphosphate reductase alpha chain: X970_19385; ribonucleoside-diphosphate reductase beta chain: X970_19390.
8) dUDP => dUTP. ATP + dUDP <=> ADP + dUTP (R02331, EC 2.7.4.6). Catalysed by nucleoside-diphosphate kinase: X970_02795.

Guanine ribonucleotide degradation, GMP => Urate (module M00959, complete in this genome)
1) GMP => Guanosine. GMP + H2O <=> Guanosine + Orthophosphate (R01227, EC 3.1.3.5, 3.1.3.-). Catalysed by 5'-nucleotidase: X970_08290; 5'/3'-nucleotidase: X970_04220; GMP/IMP 5'-nucleotidase: X970_27095.
2) Guanosine <=> Guanine. Guanosine + Orthophosphate <=> Guanine + alpha-D-Ribose 1-phosphate (R02147, EC 2.4.2.1). Catalysed by purine-nucleoside/S-methyl-5'-thioadenosine phosphorylase / adenosine deaminase: X970_01520; purine/pyrimidine-nucleoside phosphorylase: X970_17090.
3) Guanine => Xanthine. Guanine + H2O <=> Xanthine + Ammonia (R01676, EC 3.5.4.3). Catalysed by guanine deaminase: X970_15150, X970_17310.
4) Xanthine => Urate. Reaction R02103 (X970_10100, X970_10105, X970_17295, X970_17300, X970_10110), as in step 7 of module M00958.

Purine degradation, xanthine => urea (module M00546, partly present)
1) Xanthine => Urate. Reaction R02103 (X970_10100, X970_10105, X970_17295, X970_17300, X970_10110), as in step 7 of module M00958.
2) Urate => 5-Hydroxyisourate. Reaction R02106 or R09514. No gene is listed for this step.
3) 5-Hydroxyisourate => 5-Hydroxy-2-oxo-4-ureido-2,5-dihydro-1H-imidazole-5-carboxylate. 5-Hydroxyisourate + H2O <=> 5-Hydroxy-2-oxo-4-ureido-2,5-dihydro-1H-imidazole-5-carboxylate (R06601, EC 3.5.2.17). Catalysed by 5-hydroxyisourate hydrolase: X970_17335.
4) 5-Hydroxy-2-oxo-4-ureido-2,5-dihydro-1H-imidazole-5-carboxylate => (S)-Allantoin. 5-Hydroxy-2-oxo-4-ureido-2,5-dihydro-1H-imidazole-5-carboxylate <=> (S)-Allantoin + CO2 (R06604, EC 4.1.1.97). Catalysed by 2-oxo-4-hydroxy-4-carboxy-5-ureidoimidazoline decarboxylase: X970_17345.
5) (S)-Allantoin <=> Allantoate. (S)-Allantoin + H2O <=> Allantoate (R02425, EC 3.5.2.5). Catalysed by allantoinase: X970_06725, X970_17340.
6) Allantoate <=> Urea. Reaction R02422. No gene is listed for this step.

Further reactions
D-Ribose 5-phosphate => 5-Phospho-alpha-D-ribose 1-diphosphate. ATP + D-Ribose 5-phosphate <=> AMP + 5-Phospho-alpha-D-ribose 1-diphosphate (R01049, EC 2.7.6.1). Catalysed by ribose-phosphate pyrophosphokinase: X970_02095, X970_09770.
1-(5'-Phosphoribosyl)-5-amino-4-imidazolecarboxamide <=> 5-Amino-4-imidazolecarboxyamide. 1-(5'-Phosphoribosyl)-5-amino-4-imidazolecarboxamide + Diphosphate <=> 5-Amino-4-imidazolecarboxyamide + 5-Phospho-alpha-D-ribose 1-diphosphate (R04378, EC 2.4.2.7). Catalysed by adenine phosphoribosyltransferase: X970_17175.
AMP => Adenine. AMP + H2O <=> Adenine + D-Ribose 5-phosphate (R00182, EC 3.2.2.4). Catalysed by AMP nucleosidase: X970_22415; pyrimidine/purine-5'-nucleotide nucleosidase: X970_14855.
Adenine => Hypoxanthine. Adenine + H2O <=> Hypoxanthine + Ammonia (R01244, EC 3.5.4.2). Catalysed by adenine deaminase: X970_01375.
Hypoxanthine => IMP. IMP + Diphosphate <=> Hypoxanthine + 5-Phospho-alpha-D-ribose 1-diphosphate (R01132, EC 2.4.2.8). Catalysed by hypoxanthine phosphoribosyltransferase: X970_02230.
dAMP <=> dADP. ATP + dAMP <=> ADP + dADP (R01547, EC 2.7.4.3). Catalysed by adenylate kinase: X970_03925.
dAMP <=> Deoxyadenosine. dAMP + H2O <=> Deoxyadenosine + Orthophosphate (R02088, EC 3.1.3.5). Catalysed by 5'-nucleotidase: X970_08290; 5'/3'-nucleotidase: X970_04220.
AMP <=> Adenine. AMP + Diphosphate <=> Adenine + 5-Phospho-alpha-D-ribose 1-diphosphate (R00190, EC 2.4.2.7). Catalysed by adenine phosphoribosyltransferase: X970_17175.
Adenosine <=> Adenine. Adenosine + Orthophosphate <=> Adenine + alpha-D-Ribose 1-phosphate (R01561, EC 2.4.2.1). Catalysed by purine-nucleoside/S-methyl-5'-thioadenosine phosphorylase / adenosine deaminase: X970_01520; purine/pyrimidine-nucleoside phosphorylase: X970_17090.
Xanthine => Xanthosine 5'-phosphate. Xanthosine 5'-phosphate + Diphosphate <=> Xanthine + 5-Phospho-alpha-D-ribose 1-diphosphate (R02142, EC 2.4.2.22, 2.4.2.8). Catalysed by hypoxanthine phosphoribosyltransferase: X970_02230; xanthine phosphoribosyltransferase: X970_24920.
Xanthosine 5'-phosphate => Xanthosine. Xanthosine 5'-phosphate + H2O <=> Xanthosine + Orthophosphate (R02719, EC 3.1.3.5). Catalysed by 5'-nucleotidase: X970_08290; 5'/3'-nucleotidase: X970_04220.
Xanthosine <=> Xanthine. Xanthosine + Orthophosphate <=> Xanthine + alpha-D-Ribose 1-phosphate (R02297, EC 2.4.2.1). Catalysed by purine/pyrimidine-nucleoside phosphorylase: X970_17090.
(S)-Allantoin <=> (R)(-)-Allantoin (R03925, EC 5.1.99.3). Catalysed by allantoin racemase: X970_17450.
(S)-Ureidoglycine => (S)-Ureidoglycolate. (S)-Ureidoglycine + H2O <=> (S)-Ureidoglycolate + Ammonia (R05554, EC 3.5.3.26). Catalysed by (S)-ureidoglycine aminohydrolase: X970_14140.
(S)-Ureidoglycolate <=> Urea + Glyoxylate. (S)-Ureidoglycolate <=> Glyoxylate + Urea (R00776, EC 4.3.2.3). Catalysed by ureidoglycolate lyase: X970_17350.
Urea => HCO3- + Ammonia. Urea + 2 H2O <=> HCO3- + 2 Ammonia (R13420, EC 3.5.1.5). Catalysed by urease subunit alpha: ureC (X970_11285); urease subunit beta: ureB (X970_11280); urease subunit gamma: ureA (X970_11275).
Carbamoyl phosphate => HCO3- + Ammonia. ATP + Ammonia + HCO3- <=> ADP + Carbamoyl phosphate + H2O (R00150, EC 2.7.2.2). Catalysed by carbamate kinase: X970_03335.
P1,P4-Bis(5'-adenosyl)tetraphosphate => ADP. P1,P4-Bis(5'-adenosyl)tetraphosphate + H2O <=> 2 ADP (R00125, EC 3.6.1.41). Catalysed by bis(5'-nucleosyl)-tetraphosphatase (symmetrical): X970_00360.
ATP => AMP. ATP + H2O <=> AMP + Diphosphate (R00087, EC 3.6.1.9). Catalysed by nucleoside triphosphate diphosphatase: X970_04390.
ATP => 3',5'-Cyclic AMP. ATP <=> 3',5'-Cyclic AMP + Diphosphate (R00089, EC 4.6.1.1). Catalysed by adenylate cyclase, class 1: X970_24710.
3',5'-Cyclic AMP => AMP. 3',5'-Cyclic AMP + H2O <=> AMP (R00191, EC 3.1.4.53). Catalysed by 3',5'-cyclic-AMP phosphodiesterase: X970_23145.
Guanine => GMP. GMP + Diphosphate <=> Guanine + 5-Phospho-alpha-D-ribose 1-diphosphate (R01229, EC 2.4.2.22, 2.4.2.8). Catalysed by hypoxanthine phosphoribosyltransferase: X970_02230; xanthine phosphoribosyltransferase: X970_24920.
dGTP => dGMP. dGTP + H2O <=> dGMP + Diphosphate (R01855, EC 3.6.1.-). Catalysed by XTP/dITP diphosphohydrolase: X970_24045.
dGMP <=> Deoxyguanosine. dGMP + H2O <=> Deoxyguanosine + Orthophosphate (R01968, EC 3.1.3.5). Catalysed by 5'-nucleotidase: X970_08290; 5'/3'-nucleotidase: X970_04220.
dGMP <=> dGDP. ATP + dGMP <=> ADP + dGDP (R02090, EC 2.7.4.8). Catalysed by guanylate kinase: X970_25060.
N6-Succino-2-amino-2'-deoxyadenylate => dZMP. N6-Succino-2-amino-2'-deoxyadenylate <=> dZMP + Fumarate (R12851, EC 4.3.2.2). Catalysed by adenylosuccinate lyase: X970_15970.
dZMP => dZDP. dZMP + ATP <=> dZDP + ADP (R12852, EC 2.7.4.8). Catalysed by guanylate kinase: X970_25060.
dZDP => dZTP. dZDP + ATP <=> dZTP + ADP (R12853, EC 2.7.4.6). Catalysed by nucleoside-diphosphate kinase: X970_02795.
dGTP => Deoxyguanosine. dGTP + H2O <=> Deoxyguanosine + Triphosphate (R01856, EC 3.1.5.1). Catalysed by dGTPase: X970_06360.
GTP => GMP. GTP + H2O <=> GMP + Diphosphate (R00426, EC 3.6.1.9). Catalysed by nucleoside triphosphate diphosphatase: X970_04390.
GTP => Guanosine 3'-diphosphate 5'-triphosphate. ATP + GTP <=> AMP + Guanosine 3'-diphosphate 5'-triphosphate (R00429, EC 2.7.6.5). Catalysed by GTP pyrophosphokinase: X970_04385; GTP diphosphokinase / guanosine-3',5'-bis(diphosphate) 3'-diphosphatase: X970_25090.
Guanosine 3'-diphosphate 5'-triphosphate <=> Guanosine 3',5'-bis(diphosphate). Guanosine 3'-diphosphate 5'-triphosphate + H2O <=> Guanosine 3',5'-bis(diphosphate) + Orthophosphate (R03409, EC 3.6.1.11, 3.6.1.40). Catalysed by exopolyphosphatase / guanosine-5'-triphosphate,3'-diphosphate pyrophosphatase: X970_24685.
Guanosine 3',5'-bis(diphosphate) <=> GDP. Guanosine 3',5'-bis(diphosphate) + H2O <=> GDP + Diphosphate (R00336, EC 3.1.7.2). Catalysed by GTP diphosphokinase / guanosine-3',5'-bis(diphosphate) 3'-diphosphatase: X970_25090.
GTP => 3',5'-Cyclic GMP. GTP <=> 3',5'-Cyclic GMP + Diphosphate (R00434, EC 4.6.1.1). Catalysed by adenylate cyclase, class 1: X970_24710.
IDP <=> ITP. ATP + IDP <=> ADP + ITP (R00722, EC 2.7.4.6). Catalysed by nucleoside-diphosphate kinase: X970_02795.
ITP => IMP. ITP + H2O <=> IMP + Diphosphate (R00720, EC 3.6.1.66). Catalysed by XTP/dITP diphosphohydrolase: X970_24045; nucleoside triphosphate diphosphatase: X970_04390.
ADP-ribose => D-Ribose 5-phosphate. ADP-ribose + H2O <=> AMP + D-Ribose 5-phosphate (R01054, EC 3.6.1.13, 3.6.1.-). Catalysed by ADP-ribose diphosphatase: X970_23155; ADP compounds hydrolase: X970_27100.
alpha-D-Ribose 1-phosphate <=> D-Ribose 5-phosphate (R01057, EC 5.4.2.2). Catalysed by phosphoglucomutase: X970_14405; phosphomannomutase / phosphoglucomutase: X970_04990, X970_25025.
XTP => Xanthosine 5'-phosphate. XTP + H2O <=> Xanthosine 5'-phosphate + Diphosphate (R02720, EC 3.6.1.66). Catalysed by XTP/dITP diphosphohydrolase: X970_24045.
dIDP <=> dITP. ATP + dIDP <=> ADP + dITP (R03530, EC 2.7.4.6). Catalysed by nucleoside-diphosphate kinase: X970_02795.
dITP => 2'-Deoxyinosine 5'-phosphate. dITP + H2O <=> 2'-Deoxyinosine 5'-phosphate + Diphosphate (R03531, EC 3.6.1.66). Catalysed by XTP/dITP diphosphohydrolase: X970_24045.
3'-AMP => Adenosine. 3'-AMP + H2O <=> Adenosine + Orthophosphate (R01562, EC 3.1.3.6). Catalysed by 5'/3'-nucleotidase: X970_04220.
Guanosine 3'-phosphate => Guanosine. Guanosine 3'-phosphate + H2O <=> Guanosine + Orthophosphate (R02148, EC 3.1.3.6). Catalysed by 5'/3'-nucleotidase: X970_04220.
Sulfate => Adenylyl sulfate. ATP + Sulfate <=> Diphosphate + Adenylyl sulfate (R00529, EC 2.7.7.4). Catalysed by bifunctional enzyme CysN/CysC: X970_21240; sulfate adenylyltransferase subunit 2: X970_21245.
Adenylyl sulfate => 3'-Phosphoadenylyl sulfate. ATP + Adenylyl sulfate <=> ADP + 3'-Phosphoadenylyl sulfate (R00509, EC 2.7.1.25). Catalysed by bifunctional enzyme CysN/CysC: X970_21240.

Modules complete in this genome
De novo purine biosynthesis, PRPP + glutamine => IMP (M00048)
Adenine ribonucleotide biosynthesis, IMP => ADP,ATP (M00049)
Guanine ribonucleotide biosynthesis, IMP => GDP,GTP (M00050)
Deoxyribonucleotide biosynthesis, ADP/GDP/CDP/UDP => dATP/dGTP/dCTP/dUTP (M00053)
PRPP biosynthesis, ribose-5P => PRPP (M00005)
Guanine ribonucleotide degradation, GMP => Urate (M00959)
Adenine ribonucleotide degradation, AMP => Urate (M00958)
